results_no_weight_file (opencobra/cobratoolbox): Ether lipid metabolism
Organism: Escherichia coli str. K-12 substr. MG1655
90 reactions.
The model file names no subsystems; reactions are grouped by the subsystem or pathway that their identifiers have in BiGG, VMH, KEGG or MetaCyc, so a group may be only a fragment of its pathway.

- H2O + 1-Alkenylglycerophosphocholine <=> RCHO + g3pc in the cytosol. 1-(1-Alkenyl)-sn-glycero-3-phosphocholine aldehydohydrolase, no gene assigned.
- H2O + 1-Alkenylglycerophosphoethanolamine <=> g3pe + RCHO in the cytosol. 1-(1-Alkenyl)-sn-glycero-3-phosphoethanolamine aldehydohydrolase, no gene assigned.
- Acyl-CoA + 1-Alkenylglycerophosphocholine <=> Coenzyme A + Plasmenylcholine in the cytosol. Acyl-CoA:1-O-alk-1-enyl-glycero-3-phosphocholine, no gene assigned.
- CDPcholine C14H25N4O11P2 + 1-Alkenyl-2-acylglycerol <=> CMP C9H12N3O8P + Plasmenylcholine in the cytosol. CDPcholine:1-alkenyl-2-acylglycerol cholinephosphotransferase, no gene assigned.
- chol + Plasmenylethanolamine <=> etha + Plasmenylcholine in the cytosol. rxn07263, no gene assigned.
- H2O + Plasmenylethanolamine <=> etha + 2-Acyl-1-(1-alkenyl)-sn-glycero-3-phosphate in the cytosol. rxn07262, no gene assigned.
- Acyl-CoA + 1-(1-Alkenyl)-sn-glycero-3-phosphate <=> Coenzyme A + 2-Acyl-1-(1-alkenyl)-sn-glycero-3-phosphate in the cytosol. rxn07259, no gene assigned.
- H2O + 2-Acyl-1-(1-alkenyl)-sn-glycero-3-phosphate <=> Phosphate + 1-Alkenyl-2-acylglycerol in the cytosol. rxn07260, no gene assigned.
- H2O + Plasmenylethanolamine <=> Phosphoethanolamine + 1-Alkenyl-2-acylglycerol in the cytosol. Plasmenylethanolamine ethanolamine phosphohydrolase, no gene assigned.
- H2O + 1-Alkenylglycerophosphoethanolamine <=> Phosphoethanolamine + 1-(1-Alkenyl)-sn-glycerol in the cytosol. Lysoplasmalogen ethanolamine phosphohydrolase, no gene assigned.
- CMP C9H12N3O8P + Plasmenylethanolamine <=> CDPethanolamine + 1-Alkenyl-2-acylglycerol in the cytosol. rxn07261, no gene assigned.
- CDPethanolamine + 1-Alkyl-2-acylglycerol <=> CMP C9H12N3O8P + 1-Alkyl-2-acylglycerophosphoethanolamine in the cytosol. CDPethanolamine:1-alkyl-2-acylglycerol, no gene assigned.
- O2 + AH2 + 1-Alkyl-2-acylglycerophosphoethanolamine <=> 2 H2O + A + Plasmenylethanolamine in the cytosol. O-1-Alkyl-2-acyl-sn-glycero-3-phosphoethanolamine,hydrogen-, no gene assigned.
- Acyl-CoA + 1-Alkenylglycerophosphoethanolamine <=> Coenzyme A + Plasmenylethanolamine in the cytosol. Acyl-CoA:1-alkenylglycerophosphoethanolamine O-acyltransferase, no gene assigned.
- H2O + Plasmenylethanolamine <=> Carboxylic acid + 1-Alkenylglycerophosphoethanolamine in the cytosol. Plasmenylethanolamine 2-acylhydrolase, no gene assigned.
- H2O + 1-alkyl 2-acylglycerol 3-phosphocholine <=> Carboxylic acid + 1-alkyl 2-lysoglycerol 3-phosphocholine in the cytosol. Plasmanylcholine 2-acylhydrolase, no gene assigned.
- Acetyl-CoA + 1-alkyl 2-lysoglycerol 3-phosphocholine <=> Coenzyme A + 2-Acetyl-1-alkyl-sn-glycero-3-phosphocholine in the cytosol. Acetyl-CoA:1-alkyl-sn-glycero-3-phosphocholine 2-O-acetyltransferase, no gene assigned.
- CDPcholine C14H25N4O11P2 + 1-Alkyl-2-acetyl-sn-glycerol <=> CMP C9H12N3O8P + 2-Acetyl-1-alkyl-sn-glycero-3-phosphocholine in the cytosol. CDP-choline:1-alkyl-2-acetylglycerol cholinephosphotransferase, no gene assigned.
- H2O + 2-Acetyl-1-alkyl-sn-glycero-3-phosphocholine <=> ac + 1-alkyl 2-lysoglycerol 3-phosphocholine in the cytosol. 1-Alkyl-2-acetyl-sn-glycero-3-phosphocholine acetohydrolase, no gene assigned.
- Acyl-CoA + 1-alkyl 2-lysoglycerol 3-phosphocholine <=> Coenzyme A + 1-alkyl 2-acylglycerol 3-phosphocholine in the cytosol. Acyl-CoA:1-alkyl-sn-glycero-3-phosphocholine O-acyltransferase, no gene assigned.
- CDPcholine C14H25N4O11P2 + 1-Alkyl-2-acylglycerol <=> CMP C9H12N3O8P + 1-alkyl 2-acylglycerol 3-phosphocholine in the cytosol. rxn07266, no gene assigned.
- H2O + 1-Alkenylglycerophosphoethanolamine <=> etha + 1-(1-Alkenyl)-sn-glycero-3-phosphate in the cytosol. 1-(1-Alkenyl)-sn-glycero-3-phosphoethanolamine ethanolaminehydrolase, no gene assigned.
- ATP C10H12N5O13P3 + 1-Alkyl-sn-glycerol <=> ADP C10H12N5O10P2 + 1-Alkyl-sn-glycero-3-phosphate in the cytosol. ATP:1-O-alkyl-sn-glycerol 3-phosphotransferase, no gene assigned.
- Acetyl-CoA + 1-Alkyl-sn-glycero-3-phosphate <=> Coenzyme A + 2-Acetyl-1-alkyl-sn-glycero-3-phosphate in the cytosol. Acetyl-CoA:1-alkyl-sn-glycero-3-phosphate 2-O-acetyltransferase, no gene assigned.
- H2O + 2-Acetyl-1-alkyl-sn-glycero-3-phosphate <=> Phosphate + 1-Alkyl-2-acetyl-sn-glycerol in the cytosol. 1-Alkyl-2-acetyl-sn-glycero-3-phosphate phosphohydrolase, no gene assigned.
- Acyl-CoA + 1-Alkyl-2-acetyl-sn-glycerol <=> Coenzyme A + 1-O-Alkyl-2-acetyl-3-acyl-sn-glycerol in the cytosol. Acyl-CoA:1-O-alkyl-2-acetyl-sn-glycerol O-acyltransferase, no gene assigned.
- Nicotinamide adenine dinucleotide phosphate + 1-Alkyl-sn-glycero-3-phosphate <=> H+ + Nicotinamide adenine dinucleotide phosphate - reduced + O-Alkylglycerone phosphate in the cytosol. rxn06663, no gene assigned.
- Long-chain alcohol + Acylglycerone phosphate <=> O-Alkylglycerone phosphate + Long-chain acid anion in the cytosol. 1-Acyl-glycerone-3-phosphate:long-chain-alcohol, no gene assigned.
- Acyl-CoA + 1-Alkyl-sn-glycero-3-phosphate <=> Coenzyme A + 1-alkyl 2-acylglycerol 3-phosphate in the cytosol. Acetyl-CoA:1-alkyl-sn-glycero-3-phosphate 2-O-acetyltransferase, no gene assigned.
- H2O + 1-alkyl 2-acylglycerol 3-phosphate <=> Phosphate + 1-Alkyl-2-acylglycerol in the cytosol. 1-Alkyl-2-acyl-sn-glycero-3-phosphate phosphohydrolase, no gene assigned.
- H2O + 1-Alkenylglycerophosphocholine <=> g3pc + RCHO in the extracellular space. 1-(1-Alkenyl)-sn-glycero-3-phosphocholine aldehydohydrolase, no gene assigned.
- H2O + 1-Alkenylglycerophosphoethanolamine <=> g3pe + RCHO in the extracellular space. 1-(1-Alkenyl)-sn-glycero-3-phosphoethanolamine aldehydohydrolase, no gene assigned.
- Acyl-CoA + 1-Alkenylglycerophosphocholine <=> Coenzyme A + Plasmenylcholine in the extracellular space. Acyl-CoA:1-O-alk-1-enyl-glycero-3-phosphocholine, no gene assigned.
- CDPcholine C14H25N4O11P2 + 1-Alkenyl-2-acylglycerol <=> CMP C9H12N3O8P + Plasmenylcholine in the extracellular space. CDPcholine:1-alkenyl-2-acylglycerol cholinephosphotransferase, no gene assigned.
- chol + Plasmenylethanolamine <=> etha + Plasmenylcholine in the extracellular space. rxn07263, no gene assigned.
- H2O + Plasmenylethanolamine <=> etha + 2-Acyl-1-(1-alkenyl)-sn-glycero-3-phosphate in the extracellular space. rxn07262, no gene assigned.
- Acyl-CoA + 1-(1-Alkenyl)-sn-glycero-3-phosphate <=> Coenzyme A + 2-Acyl-1-(1-alkenyl)-sn-glycero-3-phosphate in the extracellular space. rxn07259, no gene assigned.
- H2O + 2-Acyl-1-(1-alkenyl)-sn-glycero-3-phosphate <=> Phosphate + 1-Alkenyl-2-acylglycerol in the extracellular space. rxn07260, no gene assigned.
- H2O + Plasmenylethanolamine <=> Phosphoethanolamine + 1-Alkenyl-2-acylglycerol in the extracellular space. Plasmenylethanolamine ethanolamine phosphohydrolase, no gene assigned.
- H2O + 1-Alkenylglycerophosphoethanolamine <=> Phosphoethanolamine + 1-(1-Alkenyl)-sn-glycerol in the extracellular space. Lysoplasmalogen ethanolamine phosphohydrolase, no gene assigned.
- CMP C9H12N3O8P + Plasmenylethanolamine <=> CDPethanolamine + 1-Alkenyl-2-acylglycerol in the extracellular space. rxn07261, no gene assigned.
- CDPethanolamine + 1-Alkyl-2-acylglycerol <=> CMP C9H12N3O8P + 1-Alkyl-2-acylglycerophosphoethanolamine in the extracellular space. CDPethanolamine:1-alkyl-2-acylglycerol, no gene assigned.
- O2 + AH2 + 1-Alkyl-2-acylglycerophosphoethanolamine <=> 2 H2O + A + Plasmenylethanolamine in the extracellular space. O-1-Alkyl-2-acyl-sn-glycero-3-phosphoethanolamine,hydrogen-, no gene assigned.
- Acyl-CoA + 1-Alkenylglycerophosphoethanolamine <=> Coenzyme A + Plasmenylethanolamine in the extracellular space. Acyl-CoA:1-alkenylglycerophosphoethanolamine O-acyltransferase, no gene assigned.
- H2O + Plasmenylethanolamine <=> Carboxylic acid + 1-Alkenylglycerophosphoethanolamine in the extracellular space. Plasmenylethanolamine 2-acylhydrolase, no gene assigned.
- H2O + 1-alkyl 2-acylglycerol 3-phosphocholine <=> Carboxylic acid + 1-alkyl 2-lysoglycerol 3-phosphocholine in the extracellular space. Plasmanylcholine 2-acylhydrolase, no gene assigned.
- Acetyl-CoA + 1-alkyl 2-lysoglycerol 3-phosphocholine <=> Coenzyme A + 2-Acetyl-1-alkyl-sn-glycero-3-phosphocholine in the extracellular space. Acetyl-CoA:1-alkyl-sn-glycero-3-phosphocholine 2-O-acetyltransferase, no gene assigned.
- CDPcholine C14H25N4O11P2 + 1-Alkyl-2-acetyl-sn-glycerol <=> CMP C9H12N3O8P + 2-Acetyl-1-alkyl-sn-glycero-3-phosphocholine in the extracellular space. CDP-choline:1-alkyl-2-acetylglycerol cholinephosphotransferase, no gene assigned.
- H2O + 2-Acetyl-1-alkyl-sn-glycero-3-phosphocholine <=> ac + 1-alkyl 2-lysoglycerol 3-phosphocholine in the extracellular space. 1-Alkyl-2-acetyl-sn-glycero-3-phosphocholine acetohydrolase, no gene assigned.
- Acyl-CoA + 1-alkyl 2-lysoglycerol 3-phosphocholine <=> Coenzyme A + 1-alkyl 2-acylglycerol 3-phosphocholine in the extracellular space. Acyl-CoA:1-alkyl-sn-glycero-3-phosphocholine O-acyltransferase, no gene assigned.
- CDPcholine C14H25N4O11P2 + 1-Alkyl-2-acylglycerol <=> CMP C9H12N3O8P + 1-alkyl 2-acylglycerol 3-phosphocholine in the extracellular space. rxn07266, no gene assigned.
- H2O + 1-Alkenylglycerophosphoethanolamine <=> etha + 1-(1-Alkenyl)-sn-glycero-3-phosphate in the extracellular space. 1-(1-Alkenyl)-sn-glycero-3-phosphoethanolamine ethanolaminehydrolase, no gene assigned.
- ATP C10H12N5O13P3 + 1-Alkyl-sn-glycerol <=> ADP C10H12N5O10P2 + 1-Alkyl-sn-glycero-3-phosphate in the extracellular space. ATP:1-O-alkyl-sn-glycerol 3-phosphotransferase, no gene assigned.
- Acetyl-CoA + 1-Alkyl-sn-glycero-3-phosphate <=> Coenzyme A + 2-Acetyl-1-alkyl-sn-glycero-3-phosphate in the extracellular space. Acetyl-CoA:1-alkyl-sn-glycero-3-phosphate 2-O-acetyltransferase, no gene assigned.
- H2O + 2-Acetyl-1-alkyl-sn-glycero-3-phosphate <=> Phosphate + 1-Alkyl-2-acetyl-sn-glycerol in the extracellular space. 1-Alkyl-2-acetyl-sn-glycero-3-phosphate phosphohydrolase, no gene assigned.
- Acyl-CoA + 1-Alkyl-2-acetyl-sn-glycerol <=> Coenzyme A + 1-O-Alkyl-2-acetyl-3-acyl-sn-glycerol in the extracellular space. Acyl-CoA:1-O-alkyl-2-acetyl-sn-glycerol O-acyltransferase, no gene assigned.
- Nicotinamide adenine dinucleotide phosphate + 1-Alkyl-sn-glycero-3-phosphate <=> H+ + Nicotinamide adenine dinucleotide phosphate - reduced + O-Alkylglycerone phosphate in the extracellular space. rxn06663, no gene assigned.
- Long-chain alcohol + Acylglycerone phosphate <=> O-Alkylglycerone phosphate + Long-chain acid anion in the extracellular space. 1-Acyl-glycerone-3-phosphate:long-chain-alcohol, no gene assigned.
- Acyl-CoA + 1-Alkyl-sn-glycero-3-phosphate <=> Coenzyme A + 1-alkyl 2-acylglycerol 3-phosphate in the extracellular space. Acetyl-CoA:1-alkyl-sn-glycero-3-phosphate 2-O-acetyltransferase, no gene assigned.
- H2O + 1-alkyl 2-acylglycerol 3-phosphate <=> Phosphate + 1-Alkyl-2-acylglycerol in the extracellular space. 1-Alkyl-2-acyl-sn-glycero-3-phosphate phosphohydrolase, no gene assigned.
- H2O + 1-Alkenylglycerophosphocholine <=> g3pc + RCHO in the periplasm. 1-(1-Alkenyl)-sn-glycero-3-phosphocholine aldehydohydrolase, no gene assigned.
- H2O + 1-Alkenylglycerophosphoethanolamine <=> g3pe + RCHO in the periplasm. 1-(1-Alkenyl)-sn-glycero-3-phosphoethanolamine aldehydohydrolase, no gene assigned.
- Acyl-CoA + 1-Alkenylglycerophosphocholine <=> Coenzyme A + Plasmenylcholine in the periplasm. Acyl-CoA:1-O-alk-1-enyl-glycero-3-phosphocholine, no gene assigned.
- CDPcholine C14H25N4O11P2 + 1-Alkenyl-2-acylglycerol <=> CMP C9H12N3O8P + Plasmenylcholine in the periplasm. CDPcholine:1-alkenyl-2-acylglycerol cholinephosphotransferase, no gene assigned.
- chol + Plasmenylethanolamine <=> etha + Plasmenylcholine in the periplasm. rxn07263, no gene assigned.
- H2O + Plasmenylethanolamine <=> etha + 2-Acyl-1-(1-alkenyl)-sn-glycero-3-phosphate in the periplasm. rxn07262, no gene assigned.
- Acyl-CoA + 1-(1-Alkenyl)-sn-glycero-3-phosphate <=> Coenzyme A + 2-Acyl-1-(1-alkenyl)-sn-glycero-3-phosphate in the periplasm. rxn07259, no gene assigned.
- H2O + 2-Acyl-1-(1-alkenyl)-sn-glycero-3-phosphate <=> Phosphate + 1-Alkenyl-2-acylglycerol in the periplasm. rxn07260, no gene assigned.
- H2O + Plasmenylethanolamine <=> Phosphoethanolamine + 1-Alkenyl-2-acylglycerol in the periplasm. Plasmenylethanolamine ethanolamine phosphohydrolase, no gene assigned.
- H2O + 1-Alkenylglycerophosphoethanolamine <=> Phosphoethanolamine + 1-(1-Alkenyl)-sn-glycerol in the periplasm. Lysoplasmalogen ethanolamine phosphohydrolase, no gene assigned.
- CMP C9H12N3O8P + Plasmenylethanolamine <=> CDPethanolamine + 1-Alkenyl-2-acylglycerol in the periplasm. rxn07261, no gene assigned.
- CDPethanolamine + 1-Alkyl-2-acylglycerol <=> CMP C9H12N3O8P + 1-Alkyl-2-acylglycerophosphoethanolamine in the periplasm. CDPethanolamine:1-alkyl-2-acylglycerol, no gene assigned.
- O2 + AH2 + 1-Alkyl-2-acylglycerophosphoethanolamine <=> 2 H2O + A + Plasmenylethanolamine in the periplasm. O-1-Alkyl-2-acyl-sn-glycero-3-phosphoethanolamine,hydrogen-, no gene assigned.
- Acyl-CoA + 1-Alkenylglycerophosphoethanolamine <=> Coenzyme A + Plasmenylethanolamine in the periplasm. Acyl-CoA:1-alkenylglycerophosphoethanolamine O-acyltransferase, no gene assigned.
- H2O + Plasmenylethanolamine <=> Carboxylic acid + 1-Alkenylglycerophosphoethanolamine in the periplasm. Plasmenylethanolamine 2-acylhydrolase, no gene assigned.
- H2O + 1-alkyl 2-acylglycerol 3-phosphocholine <=> Carboxylic acid + 1-alkyl 2-lysoglycerol 3-phosphocholine in the periplasm. Plasmanylcholine 2-acylhydrolase, no gene assigned.
- Acetyl-CoA + 1-alkyl 2-lysoglycerol 3-phosphocholine <=> Coenzyme A + 2-Acetyl-1-alkyl-sn-glycero-3-phosphocholine in the periplasm. Acetyl-CoA:1-alkyl-sn-glycero-3-phosphocholine 2-O-acetyltransferase, no gene assigned.
- CDPcholine C14H25N4O11P2 + 1-Alkyl-2-acetyl-sn-glycerol <=> CMP C9H12N3O8P + 2-Acetyl-1-alkyl-sn-glycero-3-phosphocholine in the periplasm. CDP-choline:1-alkyl-2-acetylglycerol cholinephosphotransferase, no gene assigned.
- H2O + 2-Acetyl-1-alkyl-sn-glycero-3-phosphocholine <=> ac + 1-alkyl 2-lysoglycerol 3-phosphocholine in the periplasm. 1-Alkyl-2-acetyl-sn-glycero-3-phosphocholine acetohydrolase, no gene assigned.
- Acyl-CoA + 1-alkyl 2-lysoglycerol 3-phosphocholine <=> Coenzyme A + 1-alkyl 2-acylglycerol 3-phosphocholine in the periplasm. Acyl-CoA:1-alkyl-sn-glycero-3-phosphocholine O-acyltransferase, no gene assigned.
- CDPcholine C14H25N4O11P2 + 1-Alkyl-2-acylglycerol <=> CMP C9H12N3O8P + 1-alkyl 2-acylglycerol 3-phosphocholine in the periplasm. rxn07266, no gene assigned.
- H2O + 1-Alkenylglycerophosphoethanolamine <=> etha + 1-(1-Alkenyl)-sn-glycero-3-phosphate in the periplasm. 1-(1-Alkenyl)-sn-glycero-3-phosphoethanolamine ethanolaminehydrolase, no gene assigned.
- ATP C10H12N5O13P3 + 1-Alkyl-sn-glycerol <=> ADP C10H12N5O10P2 + 1-Alkyl-sn-glycero-3-phosphate in the periplasm. ATP:1-O-alkyl-sn-glycerol 3-phosphotransferase, no gene assigned.
- Acetyl-CoA + 1-Alkyl-sn-glycero-3-phosphate <=> Coenzyme A + 2-Acetyl-1-alkyl-sn-glycero-3-phosphate in the periplasm. Acetyl-CoA:1-alkyl-sn-glycero-3-phosphate 2-O-acetyltransferase, no gene assigned.
- H2O + 2-Acetyl-1-alkyl-sn-glycero-3-phosphate <=> Phosphate + 1-Alkyl-2-acetyl-sn-glycerol in the periplasm. 1-Alkyl-2-acetyl-sn-glycero-3-phosphate phosphohydrolase, no gene assigned.
- Acyl-CoA + 1-Alkyl-2-acetyl-sn-glycerol <=> Coenzyme A + 1-O-Alkyl-2-acetyl-3-acyl-sn-glycerol in the periplasm. Acyl-CoA:1-O-alkyl-2-acetyl-sn-glycerol O-acyltransferase, no gene assigned.
- Nicotinamide adenine dinucleotide phosphate + 1-Alkyl-sn-glycero-3-phosphate <=> H+ + Nicotinamide adenine dinucleotide phosphate - reduced + O-Alkylglycerone phosphate in the periplasm. rxn06663, no gene assigned.
- Long-chain alcohol + Acylglycerone phosphate <=> O-Alkylglycerone phosphate + Long-chain acid anion in the periplasm. 1-Acyl-glycerone-3-phosphate:long-chain-alcohol, no gene assigned.
- Acyl-CoA + 1-Alkyl-sn-glycero-3-phosphate <=> Coenzyme A + 1-alkyl 2-acylglycerol 3-phosphate in the periplasm. Acetyl-CoA:1-alkyl-sn-glycero-3-phosphate 2-O-acetyltransferase, no gene assigned.
- H2O + 1-alkyl 2-acylglycerol 3-phosphate <=> Phosphate + 1-Alkyl-2-acylglycerol in the periplasm. 1-Alkyl-2-acyl-sn-glycero-3-phosphate phosphohydrolase, no gene assigned.